Generated by homology with MetaCyc database (JunGeng/Microbiota-D3): urea cycle
Organism: Streptococcus gallolyticus subsp. gallolyticus DSM 16831
3 reactions and 3 genes.

- carbamoyl phosphate + L-ornithine <-> L-citrulline + H+ + phosphate in the system. L-ornithine carbamoyltransferase;ornithine carbamoyltransferase, catabolic (EC 2.1.3.3), encoded by WP_077496460.1. Rhea 19516; KEGG R01398.
- ATP + L-aspartate + L-citrulline -> AMP + L-arginino-succinate + diphosphate + H+ in the system. arginosuccinate synthetase;argininosuccinate synthase (EC 6.3.4.5), encoded by FOC63_RS03050 [WP_012962562.1]. Rhea 10932; KEGG R01954.
- L-arginino-succinate <-> L-arginine + fumarate in the system. argininosuccinate lyase;argininosuccinase (EC 4.3.2.1), encoded by WP_077498017.1. Rhea 24023; KEGG R01086.